2021361.5 (emmamglass/Gardnerella_Pangenome): Riboflavin metabolism
Organism: Bifidobacteriaceae bacterium NR017
4 reactions and 3 genes.
The model file names no subsystems; reactions are grouped by the subsystem or pathway that their identifiers have in BiGG, VMH, KEGG or MetaCyc, so a group may be only a fragment of its pathway.
Identifiers like sbr:SY1_23010 are KEGG genes, often of other species, which seem to stand in for this genome's matching genes.

1. ATP:riboflavin 5'-phosphotransferase, EC 2.7.1.26
   Riboflavin + ATP ⇌ FMN + ADP  (cytosol)
   Genes: sbr:SY1_23010 or gva:HMPREF0424_0288

2. ATP:FMN adenylyltransferase, EC 2.7.7.2
   ATP + FMN → FAD + PPi  (cytosol)
   Genes: sbr:SY1_23010 or gva:HMPREF0424_0288

3. 5-amino-6-(5-phosphoribitylamino)uracil phosphatase, EC 3.1.3.-, 3.1.3.104
   5-Amino-6--5-phosphoribitylaminouracil + H2O → 4--1-D-Ribitylamino-5-aminouracil + Phosphate  (cytosol)
   Genes: lbw:C3V36_08805

4. Fad Pyrophosphatase, EC 3.6.1.18, 3.6.1.9
   H2O + FAD → AMP + FMN + 2 H+  (cytosol)